Pathway: Biosynthesis of secondary metabolites - Methanocaldococcus vulcanius (part 1 of 2)
KEGG pathway mvu01110
Organism: Methanocaldococcus vulcanius (Prokaryotes > Archaea > Methanobacteriota > Methanocaldococcus)
Projected from a reference pathway through KEGG orthologs, so not all of it need apply to this organism.
Class: Pathway map

## Valine/isoleucine biosynthesis, pyruvate => valine / 2-oxobutanoate => isoleucine (module M00019, complete in this genome)
1) Pyruvate <=> (S)-2-Acetolactate. (S)-2-Acetolactate + CO2 <=> 2 Pyruvate (R00226, EC 2.2.1.6). Catalysed by acetolactate synthase I/II/III large subunit: Metvu_0923, Metvu_1395; acetolactate synthase I/III small subunit: Metvu_1653.
2) (S)-2-Acetolactate <=> 3-Hydroxy-3-methyl-2-oxobutanoic acid (R05071, EC 1.1.1.86). Catalysed by ketol-acid reductoisomerase: Metvu_0649.
3) 3-Hydroxy-3-methyl-2-oxobutanoic acid <=> (R)-2,3-Dihydroxy-3-methylbutanoate. (R)-2,3-Dihydroxy-3-methylbutanoate + NADP+ <=> 3-Hydroxy-3-methyl-2-oxobutanoic acid + NADPH + H+ (R04440, EC 1.1.1.86). Catalysed by ketol-acid reductoisomerase: Metvu_0649.
* Alternative to steps 2-3: (S)-2-Acetolactate => (R)-2,3-Dihydroxy-3-methylbutanoate. (R)-2,3-Dihydroxy-3-methylbutanoate + NADP+ <=> (S)-2-Acetolactate + NADPH + H+ (R04439, EC 1.1.1.86). Catalysed by ketol-acid reductoisomerase: Metvu_0649.
4) (R)-2,3-Dihydroxy-3-methylbutanoate <=> 3-Methyl-2-oxobutanoic acid. (R)-2,3-Dihydroxy-3-methylbutanoate <=> 3-Methyl-2-oxobutanoic acid + H2O (R04441, EC 4.2.1.9). Catalysed by dihydroxy-acid dehydratase: Metvu_1111.
5) 3-Methyl-2-oxobutanoic acid <=> L-Valine. L-Valine + 2-Oxoglutarate <=> 3-Methyl-2-oxobutanoic acid + L-Glutamate (R01214, EC 2.6.1.42). Catalysed by branched-chain amino acid aminotransferase: Metvu_0605.
6) New starting compound: 2-Oxobutanoate <=> (S)-2-Aceto-2-hydroxybutanoate. Pyruvate + 2-Oxobutanoate <=> (S)-2-Aceto-2-hydroxybutanoate + CO2 (R08648, EC 2.2.1.6). Catalysed by acetolactate synthase I/II/III large subunit: Metvu_0923, Metvu_1395; acetolactate synthase I/III small subunit: Metvu_1653.
7) (S)-2-Aceto-2-hydroxybutanoate <=> (R)-3-Hydroxy-3-methyl-2-oxopentanoate (R05069, EC 1.1.1.86). Catalysed by ketol-acid reductoisomerase: Metvu_0649.
8) (R)-3-Hydroxy-3-methyl-2-oxopentanoate <=> (R)-2,3-Dihydroxy-3-methylpentanoate. (R)-2,3-Dihydroxy-3-methylpentanoate + NADP+ <=> (R)-3-Hydroxy-3-methyl-2-oxopentanoate + NADPH + H+ (R05068, EC 1.1.1.86). Catalysed by ketol-acid reductoisomerase: Metvu_0649.
9) (R)-2,3-Dihydroxy-3-methylpentanoate <=> (S)-3-Methyl-2-oxopentanoic acid. (R)-2,3-Dihydroxy-3-methylpentanoate <=> (S)-3-Methyl-2-oxopentanoic acid + H2O (R05070, EC 4.2.1.9). Catalysed by dihydroxy-acid dehydratase: Metvu_1111.
10) (S)-3-Methyl-2-oxopentanoic acid <=> L-Isoleucine. L-Isoleucine + 2-Oxoglutarate <=> (S)-3-Methyl-2-oxopentanoic acid + L-Glutamate (R02199, EC 2.6.1.42). Catalysed by branched-chain amino acid aminotransferase: Metvu_0605.

## Lysine biosynthesis, DAP aminotransferase pathway, aspartate => lysine (module M00527, complete in this genome)
1) L-Aspartate <=> 4-Phospho-L-aspartate. ATP + L-Aspartate <=> ADP + 4-Phospho-L-aspartate (R00480, EC 2.7.2.4). Catalysed by aspartate kinase: Metvu_0010.
2) 4-Phospho-L-aspartate <=> L-Aspartate 4-semialdehyde. L-Aspartate 4-semialdehyde + Orthophosphate + NADP+ <=> 4-Phospho-L-aspartate + NADPH + H+ (R02291, EC 1.2.1.11). Catalysed by aspartate-semialdehyde dehydrogenase: Metvu_0983.
3) L-Aspartate 4-semialdehyde <=> (2S,4S)-4-Hydroxy-2,3,4,5-tetrahydrodipicolinate. L-Aspartate 4-semialdehyde + Pyruvate <=> (2S,4S)-4-Hydroxy-2,3,4,5-tetrahydrodipicolinate + H2O (R10147, EC 4.3.3.7). Catalysed by 4-hydroxy-tetrahydrodipicolinate synthase: Metvu_1570.
4) (2S,4S)-4-Hydroxy-2,3,4,5-tetrahydrodipicolinate <=> 2,3,4,5-Tetrahydrodipicolinate. 2,3,4,5-Tetrahydrodipicolinate + NAD+ + H2O <=> (2S,4S)-4-Hydroxy-2,3,4,5-tetrahydrodipicolinate + NADH + H+ (R04198, EC 1.17.1.8). Catalysed by 4-hydroxy-tetrahydrodipicolinate reductase: Metvu_1406. Alternatively: 2,3,4,5-Tetrahydrodipicolinate + NADP+ + H2O <=> (2S,4S)-4-Hydroxy-2,3,4,5-tetrahydrodipicolinate + NADPH + H+ (R04199, EC 1.17.1.8). Catalysed by 4-hydroxy-tetrahydrodipicolinate reductase: Metvu_1406.
5) 2,3,4,5-Tetrahydrodipicolinate <=> LL-2,6-Diaminoheptanedioate. LL-2,6-Diaminoheptanedioate + 2-Oxoglutarate <=> 2,3,4,5-Tetrahydrodipicolinate + L-Glutamate + H2O (R07613, EC 2.6.1.83). Catalysed by LL-diaminopimelate aminotransferase: Metvu_0980.
6) LL-2,6-Diaminoheptanedioate <=> meso-2,6-Diaminoheptanedioate (R02735, EC 5.1.1.7). Catalysed by diaminopimelate epimerase: Metvu_0929.
7) meso-2,6-Diaminoheptanedioate <=> L-Lysine. meso-2,6-Diaminoheptanedioate <=> L-Lysine + CO2 (R00451, EC 4.1.1.20). Catalysed by diaminopimelate decarboxylase: Metvu_1351.

## C5 isoprenoid biosynthesis, mevalonate pathway, archaea (module M00849, complete in this genome)
1) Acetyl-CoA <=> Acetoacetyl-CoA. 2 Acetyl-CoA <=> CoA + Acetoacetyl-CoA (R00238, EC 2.3.1.9). Catalysed by acetyl-CoA C-acetyltransferase: Metvu_0550.
2) Acetoacetyl-CoA + Acetyl-CoA <=> (S)-3-Hydroxy-3-methylglutaryl-CoA. (S)-3-Hydroxy-3-methylglutaryl-CoA + CoA <=> Acetyl-CoA + H2O + Acetoacetyl-CoA (R01978, EC 2.3.3.10). Catalysed by hydroxymethylglutaryl-CoA synthase: Metvu_0549.
3) (S)-3-Hydroxy-3-methylglutaryl-CoA <=> (R)-Mevalonate. (R)-Mevalonate + CoA + 2 NADP+ <=> (S)-3-Hydroxy-3-methylglutaryl-CoA + 2 NADPH + 2 H+ (R02082, EC 1.1.1.34). Catalysed by hydroxymethylglutaryl-CoA reductase (NADPH): Metvu_1468.
4) (R)-Mevalonate <=> (R)-5-Phosphomevalonate. ATP + (R)-Mevalonate <=> ADP + (R)-5-Phosphomevalonate (R02245, EC 2.7.1.36). Catalysed by mevalonate kinase: Metvu_0343.
5) (R)-5-Phosphomevalonate <=> trans-Anhydromevalonate 5-phosphate. (R)-5-Phosphomevalonate <=> trans-Anhydromevalonate 5-phosphate + H2O (R12894, EC 4.2.1.182). Catalysed by phosphomecalonate degydratase small subunit: Metvu_1439; phosphomecalonate degydratase large subunit: Metvu_1202.
6) trans-Anhydromevalonate 5-phosphate <=> Isopentenyl phosphate. trans-Anhydromevalonate 5-phosphate <=> Isopentenyl phosphate + CO2 (R12895, EC 4.1.1.126). Catalysed by flavin prenyltransferase: Metvu_0521; anhydromevalonate phosphate decarboxylase: Metvu_1374.
7) From the product of step 3: (R)-Mevalonate <=> (R)-Mevalonate 3-phosphate. Reaction R10779. No gene is listed for this step.
8) (R)-Mevalonate 3-phosphate <=> (R)-Mevalonate 3,5-bisphosphate. Reaction R10780. No gene is listed for this step.
9) (R)-Mevalonate 3,5-bisphosphate <=> Isopentenyl phosphate. Reaction R10781. No gene is listed for this step.
10) Isopentenyl phosphate <=> Isopentenyl diphosphate. ATP + Isopentenyl phosphate <=> ADP + Isopentenyl diphosphate (R10093, EC 2.7.4.26). Catalysed by isopentenyl phosphate kinase: Metvu_0307.
11) Isopentenyl diphosphate <=> Dimethylallyl diphosphate (R01123, EC 5.3.3.2). Catalysed by isopentenyl-diphosphate Delta-isomerase: Metvu_0279.

## Tryptophan biosynthesis, chorismate => tryptophan (module M00023, complete in this genome)
1) Chorismate <=> Anthranilate. Chorismate + Ammonia <=> Anthranilate + Pyruvate + H2O (R00985, EC 4.1.3.27). Catalysed by anthranilate synthase component I: Metvu_1144; anthranilate synthase component II: Metvu_1685. Alternatively: Chorismate + L-Glutamine <=> Anthranilate + Pyruvate + L-Glutamate (R00986, EC 4.1.3.27). Catalysed by anthranilate synthase component I: Metvu_1144; anthranilate synthase component II: Metvu_1685.
2) Anthranilate <=> N-(5-Phospho-D-ribosyl)anthranilate. N-(5-Phospho-D-ribosyl)anthranilate + Diphosphate <=> Anthranilate + 5-Phospho-alpha-D-ribose 1-diphosphate (R01073, EC 2.4.2.18). Catalysed by anthranilate phosphoribosyltransferase: Metvu_1679.
3) N-(5-Phospho-D-ribosyl)anthranilate <=> 1-(2-Carboxyphenylamino)-1-deoxy-D-ribulose 5-phosphate (R03509, EC 5.3.1.24). Catalysed by phosphoribosylanthranilate isomerase: Metvu_1734.
4) 1-(2-Carboxyphenylamino)-1-deoxy-D-ribulose 5-phosphate <=> Indoleglycerol phosphate. 1-(2-Carboxyphenylamino)-1-deoxy-D-ribulose 5-phosphate <=> Indoleglycerol phosphate + CO2 + H2O (R03508, EC 4.1.1.48). Catalysed by indole-3-glycerol phosphate synthase: Metvu_0013.
5) Indoleglycerol phosphate <=> L-Tryptophan. L-Serine + Indoleglycerol phosphate <=> L-Tryptophan + D-Glyceraldehyde 3-phosphate + H2O (R02722, EC 4.2.1.20). Catalysed by tryptophan synthase alpha chain: Metvu_0896; tryptophan synthase beta chain: Metvu_0897.

## Threonine biosynthesis, aspartate => homoserine => threonine (module M00018, complete in this genome)
1) L-Aspartate <=> 4-Phospho-L-aspartate. Reaction R00480 (Metvu_0010), as in step 1 of module M00527.
2) 4-Phospho-L-aspartate <=> L-Aspartate 4-semialdehyde. Reaction R02291 (Metvu_0983), as in step 2 of module M00527.
3) L-Aspartate 4-semialdehyde <=> L-Homoserine. L-Homoserine + NAD+ <=> L-Aspartate 4-semialdehyde + NADH + H+ (R01773, EC 1.1.1.3). Catalysed by homoserine dehydrogenase: Metvu_1166. Alternatively: L-Homoserine + NADP+ <=> L-Aspartate 4-semialdehyde + NADPH + H+ (R01775, EC 1.1.1.3). Catalysed by homoserine dehydrogenase: Metvu_1166.
4) L-Homoserine <=> O-Phospho-L-homoserine. ATP + L-Homoserine <=> ADP + O-Phospho-L-homoserine (R01771, EC 2.7.1.39). Catalysed by homoserine kinase: Metvu_0409.
5) O-Phospho-L-homoserine <=> L-Threonine. O-Phospho-L-homoserine + H2O <=> L-Threonine + Orthophosphate (R01466, EC 4.2.3.1). Catalysed by threonine synthase: Metvu_0912.

## Leucine biosynthesis, 2-oxoisovalerate => 2-oxoisocaproate (module M00432, complete in this genome)
1) 3-Methyl-2-oxobutanoic acid + Acetyl-CoA <=> alpha-Isopropylmalate. alpha-Isopropylmalate + CoA <=> Acetyl-CoA + 3-Methyl-2-oxobutanoic acid + H2O (R01213, EC 2.3.3.13). Catalysed by 2-isopropylmalate synthase: Metvu_0966.
2) alpha-Isopropylmalate <=> (2R,3S)-3-Isopropylmalate. alpha-Isopropylmalate <=> 2-Isopropylmaleate + H2O (R03968, EC 4.2.1.33). Catalysed by 3-isopropylmalate/(R)-2-methylmalate dehydratase large subunit: Metvu_0932; 3-isopropylmalate/(R)-2-methylmalate dehydratase small subunit: Metvu_1183. Then: (2R,3S)-3-Isopropylmalate <=> 2-Isopropylmaleate + H2O (R04001, EC 4.2.1.33). Catalysed by 3-isopropylmalate/(R)-2-methylmalate dehydratase large subunit: Metvu_0932; 3-isopropylmalate/(R)-2-methylmalate dehydratase small subunit: Metvu_1183.
3) (2R,3S)-3-Isopropylmalate => 4-Methyl-2-oxopentanoate. (2R,3S)-3-Isopropylmalate + NAD+ <=> (2S)-2-Isopropyl-3-oxosuccinate + NADH + H+ (R04426, EC 1.1.1.85). Catalysed by 3-isopropylmalate dehydrogenase: Metvu_0636. Then: 4-Methyl-2-oxopentanoate + CO2 <=> (2S)-2-Isopropyl-3-oxosuccinate (R01652). Non-enzymatic.

## C10-C20 isoprenoid biosynthesis, bacteria (module M00364, complete in this genome)
1) Dimethylallyl diphosphate + Isopentenyl diphosphate <=> Geranyl diphosphate. Dimethylallyl diphosphate + Isopentenyl diphosphate <=> Diphosphate + Geranyl diphosphate (R01658, EC 2.5.1.1). Catalysed by geranylgeranyl diphosphate synthase, type I: Metvu_0277.
2) Geranyl diphosphate + Isopentenyl diphosphate <=> trans,trans-Farnesyl diphosphate. Geranyl diphosphate + Isopentenyl diphosphate <=> Diphosphate + trans,trans-Farnesyl diphosphate (R02003, EC 2.5.1.10). Catalysed by geranylgeranyl diphosphate synthase, type I: Metvu_0277.
3) trans,trans-Farnesyl diphosphate + Isopentenyl diphosphate <=> Geranylgeranyl diphosphate. trans,trans-Farnesyl diphosphate + Isopentenyl diphosphate <=> Diphosphate + Geranylgeranyl diphosphate (R02061, EC 2.5.1.29). Catalysed by geranylgeranyl diphosphate synthase, type I: Metvu_0277.

## Histidine biosynthesis, PRPP => histidine (module M00026, partly present)
1) 5-Phospho-alpha-D-ribose 1-diphosphate <=> 1-(5-Phospho-D-ribosyl)-ATP. 1-(5-Phospho-D-ribosyl)-ATP + Diphosphate <=> ATP + 5-Phospho-alpha-D-ribose 1-diphosphate (R01071, EC 2.4.2.17). Catalysed by ATP phosphoribosyltransferase: Metvu_1340.
2) 1-(5-Phospho-D-ribosyl)-ATP <=> Phosphoribosyl-AMP. 1-(5-Phospho-D-ribosyl)-ATP + H2O <=> Phosphoribosyl-AMP + Diphosphate (R04035, EC 3.6.1.31). Catalysed by phosphoribosyl-ATP pyrophosphohydrolase: Metvu_1231.
3) Phosphoribosyl-AMP <=> 5-(5-Phospho-D-ribosylaminoformimino)-1-(5-phosphoribosyl)-imidazole-4-carboxamide. Phosphoribosyl-AMP + H2O <=> 5-(5-Phospho-D-ribosylaminoformimino)-1-(5-phosphoribosyl)-imidazole-4-carboxamide (R04037, EC 3.5.4.19). Catalysed by phosphoribosyl-AMP cyclohydrolase: Metvu_0741.
4) 5-(5-Phospho-D-ribosylaminoformimino)-1-(5-phosphoribosyl)-imidazole-4-carboxamide <=> N-(5'-Phospho-D-1'-ribulosylformimino)-5-amino-1-(5''-phospho-D-ribosyl)-4-imidazolecarboxamide (R04640, EC 5.3.1.16). Catalysed by phosphoribosylformimino-5-aminoimidazole carboxamide ribotide isomerase: Metvu_1014, Metvu_1539.
5) N-(5'-Phospho-D-1'-ribulosylformimino)-5-amino-1-(5''-phospho-D-ribosyl)-4-imidazolecarboxamide <=> D-erythro-1-(Imidazol-4-yl)glycerol 3-phosphate. N-(5'-Phospho-D-1'-ribulosylformimino)-5-amino-1-(5''-phospho-D-ribosyl)-4-imidazolecarboxamide + L-Glutamine <=> D-erythro-1-(Imidazol-4-yl)glycerol 3-phosphate + 1-(5'-Phosphoribosyl)-5-amino-4-imidazolecarboxamide + L-Glutamate (R04558, EC 4.3.2.10). Catalysed by imidazole glycerol-phosphate synthase subunit HisF: Metvu_0824; imidazole glycerol-phosphate synthase subunit HisH: Metvu_1579.
6) D-erythro-1-(Imidazol-4-yl)glycerol 3-phosphate <=> 3-(Imidazol-4-yl)-2-oxopropyl phosphate. D-erythro-1-(Imidazol-4-yl)glycerol 3-phosphate <=> 3-(Imidazol-4-yl)-2-oxopropyl phosphate + H2O (R03457, EC 4.2.1.19). Catalysed by imidazoleglycerol-phosphate dehydratase: Metvu_0885.
7) 3-(Imidazol-4-yl)-2-oxopropyl phosphate <=> L-Histidinol phosphate. L-Histidinol phosphate + 2-Oxoglutarate <=> 3-(Imidazol-4-yl)-2-oxopropyl phosphate + L-Glutamate (R03243, EC 2.6.1.9). Catalysed by histidinol-phosphate aminotransferase: Metvu_0964.
8) L-Histidinol phosphate <=> L-Histidinol. Reaction R03013. No gene is listed for this step.
9) L-Histidinol <=> L-Histidinal. L-Histidinol + NAD+ <=> L-Histidinal + NADH + H+ (R03012, EC 1.1.1.23). Catalysed by histidinol dehydrogenase: Metvu_1444.
10) L-Histidinal <=> L-Histidine. L-Histidinal + H2O + NAD+ <=> L-Histidine + NADH + H+ (R01163, EC 1.1.1.23). Catalysed by histidinol dehydrogenase: Metvu_1444.

## Siroheme biosynthesis, glutamyl-tRNA => siroheme (module M00846, partly present)
1) L-Glutamyl-tRNA(Glu) <=> (S)-4-Amino-5-oxopentanoate. L-Glutamyl-tRNA(Glu) + NADPH + H+ <=> (S)-4-Amino-5-oxopentanoate + tRNA(Glu) + NADP+ (R04109, EC 1.2.1.70). Catalysed by glutamyl-tRNA reductase: Metvu_1458.
2) (S)-4-Amino-5-oxopentanoate <=> 5-Aminolevulinate. 5-Aminolevulinate <=> (S)-4-Amino-5-oxopentanoate (R02272, EC 5.4.3.8). Catalysed by glutamate-1-semialdehyde 2,1-aminomutase: Metvu_0867.
3) 5-Aminolevulinate <=> Porphobilinogen. 2 5-Aminolevulinate <=> Porphobilinogen + 2 H2O (R00036, EC 4.2.1.24). Catalysed by porphobilinogen synthase: Metvu_0542.
4) Porphobilinogen <=> Hydroxymethylbilane. 4 Porphobilinogen + H2O <=> Hydroxymethylbilane + 4 Ammonia (R00084, EC 2.5.1.61). Catalysed by hydroxymethylbilane synthase: Metvu_0749.
5) Hydroxymethylbilane <=> Uroporphyrinogen III. Hydroxymethylbilane <=> Uroporphyrinogen III + H2O (R03165, EC 4.2.1.75). Catalysed by uroporphyrinogen-III synthase: Metvu_0380.
6) Uroporphyrinogen III <=> Precorrin 2. 2 S-Adenosyl-L-methionine + Uroporphyrinogen III <=> 2 S-Adenosyl-L-homocysteine + Precorrin 2 (R03194, EC 2.1.1.107). Catalysed by uroporphyrin-III C-methyltransferase: Metvu_1448.
7) Precorrin 2 <=> Sirohydrochlorin. Precorrin 2 + NAD+ <=> Sirohydrochlorin + NADH + H+ (R03947, EC 1.3.1.76). Catalysed by precorrin-2 dehydrogenase: Metvu_0492.
8) Sirohydrochlorin <=> Siroheme. Reaction R02864. No gene is listed for this step.

## Shikimate pathway, phosphoenolpyruvate + erythrose-4P => chorismate (module M00022, partly present)
1) Phosphoenolpyruvate + D-Erythrose 4-phosphate <=> 2-Dehydro-3-deoxy-D-arabino-heptonate 7-phosphate. Reaction R01826. No gene is listed for this step.
2) 2-Dehydro-3-deoxy-D-arabino-heptonate 7-phosphate <=> 3-Dehydroquinate. Reaction R03083. No gene is listed for this step.
3) 3-Dehydroquinate <=> 3-Dehydroshikimate. 3-Dehydroquinate <=> 3-Dehydroshikimate + H2O (R03084, EC 4.2.1.10). Catalysed by 3-dehydroquinate dehydratase I: Metvu_1357.
4) 3-Dehydroshikimate <=> Shikimate. Shikimate + NADP+ <=> 3-Dehydroshikimate + NADPH + H+ (R02413, EC 1.1.1.25). Catalysed by shikimate dehydrogenase: Metvu_0191.
5) Shikimate <=> Shikimate 3-phosphate. ATP + Shikimate <=> ADP + Shikimate 3-phosphate (R02412, EC 2.7.1.71). Catalysed by shikimate kinase: Metvu_1016.
6) Shikimate 3-phosphate <=> 5-O-(1-Carboxyvinyl)-3-phosphoshikimate. Phosphoenolpyruvate + Shikimate 3-phosphate <=> Orthophosphate + 5-O-(1-Carboxyvinyl)-3-phosphoshikimate (R03460, EC 2.5.1.19). Catalysed by 3-phosphoshikimate 1-carboxyvinyltransferase: Metvu_1575.
7) 5-O-(1-Carboxyvinyl)-3-phosphoshikimate <=> Chorismate. 5-O-(1-Carboxyvinyl)-3-phosphoshikimate <=> Chorismate + Orthophosphate (R01714, EC 4.2.3.5). Catalysed by chorismate synthase: Metvu_0429.

## Ornithine-ammonia cycle (module M00978, partly present)
1) Ammonia <=> L-Glutamine. ATP + L-Glutamate + Ammonia <=> ADP + Orthophosphate + L-Glutamine (R00253, EC 6.3.1.2). Catalysed by glutamine synthetase: Metvu_1725.
2) L-Glutamine <=> Carbamoyl phosphate. 2 ATP + L-Glutamine + HCO3- + H2O <=> 2 ADP + Orthophosphate + L-Glutamate + Carbamoyl phosphate (R00575, EC 6.3.5.5). Catalysed by carbamoyl-phosphate synthase large subunit: Metvu_1345, Metvu_1349; carbamoyl-phosphate synthase small subunit: Metvu_1426.
3) Carbamoyl phosphate <=> L-Citrulline. Carbamoyl phosphate + L-Ornithine <=> Orthophosphate + L-Citrulline (R01398, EC 2.1.3.3). Catalysed by ornithine carbamoyltransferase: Metvu_1380.
4) L-Citrulline <=> N-(L-Arginino)succinate. ATP + L-Citrulline + L-Aspartate <=> AMP + Diphosphate + N-(L-Arginino)succinate (R01954, EC 6.3.4.5). Catalysed by argininosuccinate synthase: Metvu_1057.
5) N-(L-Arginino)succinate <=> L-Arginine. N-(L-Arginino)succinate <=> Fumarate + L-Arginine (R01086, EC 4.3.2.1). Catalysed by argininosuccinate lyase: Metvu_0017.
6) L-Arginine <=> CO2 + Ammonia. Reaction R13308. No gene is listed for this step.

## Phenylalanine biosynthesis, chorismate => phenylpyruvate => phenylalanine (module M00024, partly present)
1) Chorismate <=> Prephenate (R01715, EC 5.4.99.5). Catalysed by chorismate mutase: Metvu_1568.
2) Prephenate <=> Phenylpyruvate. Prephenate <=> Phenylpyruvate + H2O + CO2 (R01373, EC 4.2.1.51). Catalysed by prephenate dehydratase: Metvu_1311.
3) Phenylpyruvate <=> L-Phenylalanine. L-Phenylalanine + 2-Oxoglutarate <=> Phenylpyruvate + L-Glutamate (R00694, EC 2.6.1.1, 2.6.1.9). Catalysed by aspartate aminotransferase: Metvu_0670; histidinol-phosphate aminotransferase: Metvu_0964.

## Further reactions
* L-Glutamate <=> L-Glutamyl-tRNA(Glu). tRNA(Glu) + L-Glutamate + ATP <=> L-Glutamyl-tRNA(Glu) + Diphosphate + AMP (R05578, EC 6.1.1.17). Catalysed by glutamyl-tRNA synthetase: Metvu_1350.
* D-Ribulose 1,5-bisphosphate <=> 2-Phosphoglycolate + 3-Phospho-D-glycerate. D-Ribulose 1,5-bisphosphate + Oxygen <=> 3-Phospho-D-glycerate + 2-Phosphoglycolate (R03140, EC 4.1.1.39). Catalysed by ribulose-bisphosphate carboxylase large chain: Metvu_0984.
* Glycine <=> L-Serine. 5,10-Methylenetetrahydrofolate + Glycine + H2O <=> Tetrahydrofolate + L-Serine (R00945, EC 2.1.2.1). Catalysed by glycine hydroxymethyltransferase: Metvu_0753.
* Glycine <=> Ammonia. Glycine + Tetrahydrofolate + NAD+ <=> 5,10-Methylenetetrahydrofolate + Ammonia + CO2 + NADH + H+ (R01221, EC 1.4.1.27). Catalysed by dihydrolipoyl dehydrogenase: Metvu_1312.
* D-Ribulose 5-phosphate <=> L-3,4-Dihydroxybutan-2-one 4-phosphate. D-Ribulose 5-phosphate <=> L-3,4-Dihydroxybutan-2-one 4-phosphate + Formate (R07281, EC 4.1.99.12). Catalysed by 3,4-dihydroxy 2-butanone 4-phosphate synthase: Metvu_0493.
* 5-Amino-6-(1-D-ribitylamino)uracil + L-3,4-Dihydroxybutan-2-one 4-phosphate <=> 6,7-Dimethyl-8-(D-ribityl)lumazine. 5-Amino-6-(1-D-ribitylamino)uracil + L-3,4-Dihydroxybutan-2-one 4-phosphate <=> 6,7-Dimethyl-8-(D-ribityl)lumazine + 2 H2O + Orthophosphate (R04457, EC 2.5.1.78). Catalysed by 6,7-dimethyl-8-ribityllumazine synthase: Metvu_1230.
* 6,7-Dimethyl-8-(D-ribityl)lumazine <=> Riboflavin. 2 6,7-Dimethyl-8-(D-ribityl)lumazine <=> Riboflavin + 5-Amino-6-(1-D-ribitylamino)uracil (R00066, EC 2.5.1.9). Catalysed by riboflavin synthase: Metvu_1516.
* FMN <=> FAD. ATP + FMN <=> Diphosphate + FAD (R00161, EC 2.7.7.2). Catalysed by FAD synthetase: Metvu_0383.
* 4-Hydroxy-3-polyprenylbenzoate <=> 2-Polyprenylphenol. 2-Polyprenylphenol + CO2 <=> 4-Hydroxy-3-polyprenylbenzoate (R04985, EC 4.1.1.98). Catalysed by flavin prenyltransferase: Metvu_0521.
* D-Fructose 6-phosphate <=> D-Mannose 6-phosphate. D-Mannose 6-phosphate <=> D-Fructose 6-phosphate (R00772, EC 5.3.1.8). Catalysed by mannose-1-phosphate guanylyltransferase / mannose-6-phosphate isomerase: Metvu_0406.
* D-Mannose 6-phosphate <=> D-Mannose 1-phosphate (R01818, EC 5.4.2.8). Catalysed by phosphomannomutase: Metvu_1438.
* D-Mannose 1-phosphate <=> GDP-mannose. GTP + D-Mannose 1-phosphate <=> Diphosphate + GDP-mannose (R00885, EC 2.7.7.13). Catalysed by mannose-1-phosphate guanylyltransferase / mannose-6-phosphate isomerase: Metvu_0406.
* Indoleglycerol phosphate <=> Indole. Indoleglycerol phosphate <=> Indole + D-Glyceraldehyde 3-phosphate (R02340, EC 4.2.1.20). Catalysed by tryptophan synthase alpha chain: Metvu_0896; tryptophan synthase beta chain: Metvu_0897.
* L-Methionine <=> S-Adenosyl-L-methionine. Orthophosphate + Diphosphate + S-Adenosyl-L-methionine <=> ATP + L-Methionine + H2O (R00177, EC 2.5.1.6). Catalysed by S-adenosylmethionine synthetase: Metvu_1344.
* (S)-Malate <=> Oxaloacetate. (S)-Malate + NAD+ <=> Oxaloacetate + NADH + H+ (R00342, EC 1.1.1.37). Catalysed by malate dehydrogenase: Metvu_0361.
* ADP-glucose <=> Amylose. ADP-glucose + Amylose <=> ADP + Amylose (R02421, EC 2.4.1.21). Catalysed by starch synthase: Metvu_0784.
* L-Aspartate <=> beta-Alanine. L-Aspartate <=> beta-Alanine + CO2 (R00489, EC 4.1.1.11). Catalysed by tyrosine decarboxylase / aspartate 1-decarboxylase: Metvu_1091.
* D-Glucose 1-phosphate <=> dTDP-glucose. dTTP + D-Glucose 1-phosphate <=> Diphosphate + dTDP-glucose (R02328, EC 2.7.7.24). Catalysed by UDP-N-acetylglucosamine diphosphorylase / glucose-1-phosphate thymidylyltransferase / UDP-N-acetylgalactosamine diphosphorylase / glucosamine-1-phosphate N-acetyltransferase / galactosamine-1-phosphate N-acetyltransferase: Metvu_1273.
* L-Arogenate <=> L-Phenylalanine. L-Arogenate <=> L-Phenylalanine + H2O + CO2 (R00691, EC 4.2.1.51). Catalysed by prephenate dehydratase: Metvu_1311.
* S-Farnesyl protein <=> Protein C-terminal S-farnesyl-L-cysteine. S-Farnesyl protein + H2O <=> Protein C-terminal S-farnesyl-L-cysteine + Peptide (R09845, EC 3.4.24.84). Catalysed by STE24 endopeptidase: Metvu_0042.
* L-Aspartate <=> Oxaloacetate. L-Aspartate + 2-Oxoglutarate <=> Oxaloacetate + L-Glutamate (R00355, EC 2.6.1.1). Catalysed by aspartate aminotransferase: Metvu_0670.
* Glycerone phosphate <=> sn-Glycerol 1-phosphate. sn-Glycerol 1-phosphate + NAD+ <=> Glycerone phosphate + NADH + H+ (R05679, EC 1.1.1.261). Catalysed by glycerol-1-phosphate dehydrogenase [NAD(P)+]: Metvu_1556.
* sn-Glycerol 1-phosphate <=> 3-(O-Geranylgeranyl)-sn-glycerol 1-phosphate. Geranylgeranyl diphosphate + sn-Glycerol 1-phosphate <=> Diphosphate + 3-(O-Geranylgeranyl)-sn-glycerol 1-phosphate (R04158, EC 2.5.1.41). Catalysed by phosphoglycerol geranylgeranyltransferase: Metvu_0909.
